2702.456 (emmamglass/bacterialvaginosis_interactions): Pentose phosphate pathway
Organism: Gardnerella vaginalis
13 reactions and 14 genes.
The model file names no subsystems; reactions are grouped by the subsystem or pathway that their identifiers have in BiGG, VMH, KEGG or MetaCyc, so a group may be only a fragment of its pathway.
Gene identifiers with a prefix, such as phau:PH4a_17015, appear to be sequence matches in KEGG and can belong to other species.

1. Ribokinase (rxn33469_c), EC 2.7.1.15
   D-Ribose + ATP ⇌ ADP + H+ + ribose-5-phosphate  (cytosol)
   Genes: phau:PH4a_17015

2. 5-phosphoribose pyrophosphorylase (rxn38273_c), EC 2.7.6.1
   ribose-5-phosphate + ATP ⇌ AMP + H+ + PRPP  (cytosol)
   Genes: gvh:HMPREF9231_0378 or gva:HMPREF0424_1015

3. 5-phosphoribose isomerase (rxn38284_c), EC 5.3.1.6
   ribose-5-phosphate ⇌ D-Ribulose5-phosphate  (cytosol)
   Genes: gva:HMPREF0424_0296

4. Erythrose-4-Phosphate Epimerase (rxn28146_c), EC 5.1.3.1
   D-Ribulose5-phosphate ⇌ D-Xylulose5-phosphate  (cytosol)
   Genes: gvh:HMPREF9231_0758

5. D-Xylulose 5-Phosphate D-Glyceraldehyde-3-Phosphate-Lyase (Adding Phosphate; Acetyl-Phosphate-Forming) (rxn01187_c), EC 4.1.2.22, 4.1.2.9
   Phosphate + D-Xylulose5-phosphate → H2O + Glyceraldehyde3-phosphate + Acetylphosphate  (cytosol)
   Genes: gvg:HMPREF0421_20576

6. Transketolase (rxn34273_c), EC 2.2.1.1
   D-Xylulose5-phosphate + alpha-D-Ribose 5-phosphate ⇌ Sedoheptulose7-phosphate + Glyceraldehyde3-phosphate  (cytosol)
   Genes: gva:HMPREF0424_0902

7. D-Fructose 6-phosphate:D-glyceraldehyde-3-phosphate glycolaldehyde transferase (rxn27536_c), EC 2.2.1.1
   D-Xylulose5-phosphate + D-Erythrose4-phosphate ⇌ Glyceraldehyde3-phosphate + 6-O-phosphonato-beta-D-fructofuranose  (cytosol)
   Genes: gva:HMPREF0424_0902

8. Transaldolase (rxn33318_c), EC 2.2.1.2
   Glyceraldehyde3-phosphate + Sedoheptulose7-phosphate ⇌ D-fructose-6-phosphate + D-Erythrose4-phosphate  (cytosol)
   Genes: gvg:HMPREF0421_20790

9. Phosphogluconate Dehydrogenase (Decarboxylating) (rxn38009_c), EC 1.1.1.351, 1.1.1.44
   NADP + 6-Phospho-D-gluconate ⇌ NADPH + CO2 + D-Ribulose5-phosphate  (cytosol)
   Genes: gva:HMPREF0424_0180 or snu:SPNA45_01674

10. Deoxyribokinase (rxn01987_c), EC 2.7.1.15
   deoxyribose-5-phosphate + ADP + H+ ⇌ Thyminose + ATP  (cytosol)
   Genes: phau:PH4a_17015

11. 6-phosphoglucose dehydrogenase (rxn38115_c), EC 1.1.1.49
   NADP + beta-D-Glucose 6-phosphate ⇌ NADPH + H+ + 6-phospho-D-glucono-1-5-lactone  (cytosol)
   Genes: gva:HMPREF0424_0185

12. 6-Phosphogluconolactonase (rxn19018_c), EC 3.1.1.31
   6-phospho-D-glucono-1-5-lactone + H2O ⇌ 6-Phospho-D-gluconate + H+  (cytosol)
   Genes: gva:HMPREF0424_0183

13. Phosphoglucomutase (rxn34262_c), EC 5.4.2.2, 5.4.2.7
   Ribose 1-phosphate ⇌ alpha-D-Ribose 5-phosphate  (cytosol)
   Genes: gva:HMPREF0424_0298 or scou:SCORR_v1c07590

Genes: gvh:HMPREF9231_0758, gvh:HMPREF9231_0378, gva:HMPREF0424_1015, gvg:HMPREF0421_20576, gva:HMPREF0424_0902, phau:PH4a_17015, gva:HMPREF0424_0183, gva:HMPREF0424_0180, snu:SPNA45_01674, gva:HMPREF0424_0185, gva:HMPREF0424_0298, scou:SCORR_v1c07590, gvg:HMPREF0421_20790, gva:HMPREF0424_0296